Transport, extracellular in Bacillus megaterium NBRC 15308 ATCC 14581 (part 1 of 2)
Subsystem of AGORA2 Bacillus megaterium NBRC 15308 ATCC 14581, a genome-scale metabolic model of Bacillus megaterium NBRC 15308 ATCC 14581, version 2.01. It holds 192 reactions and 209 genes.

1. 1,2 diacylglycerol transport (extracellular to cytoplasm, n-C18:0) (12DGR180ti)
   1,2-Diacyl-sn-glycerol (dioctadecanoyl, n-C18:0) [extracellular space] -> 1,2-Diacyl-sn-glycerol (dioctadecanoyl, n-C18:0) [cytosol]

2. meso-2,6-Diaminoheptanedioate transport via proton symport, reversible (26DAPt2r)
   meso-2,6-Diaminoheptanedioate [extracellular space] + H+ [extracellular space] <-> meso-2,6-Diaminoheptanedioate [cytosol] + H+ [cytosol]

3. 3-Hydroxyphenylacetate transport in via proton symport reversible (33HPHACt2r)
   3-Hydroxyphenylacetate [extracellular space] + H+ [extracellular space] <-> 3-Hydroxyphenylacetate [cytosol] + H+ [cytosol]

4. (3,4-dihydroxyphenyl)acetate transport in via proton symport reversible (34DHPHAt2r)
   (3,4-dihydroxyphenyl)acetate [extracellular space] + H+ [extracellular space] <-> (3,4-dihydroxyphenyl)acetate [cytosol] + H+ [cytosol]

5. Transport of 4-Aminobutyrate  via Proton Symport, Reversible (ABUTt2r)
   4-Aminobutanoate [extracellular space] + H+ [extracellular space] <-> 4-Aminobutanoate [cytosol] + H+ [cytosol]
   Genes: BMT_RS03335 or BMT_RS11820 or BMT_RS21960

6. Acetoacetate Transport via Proton Symport (ACACt2)
   Acetoacetate [extracellular space] + H+ [extracellular space] <-> Acetoacetate [cytosol] + H+ [cytosol]
   Genes: BMT_RS15990

7. N-acetylglucosamine transport via proton symport irreversible (ACGAMt2)
   N-acetyl-D-glucosamine [extracellular space] + H+ [extracellular space] -> N-acetyl-D-glucosamine [cytosol] + H+ [cytosol]

8. N-Acetyl-D-glucosamine transport via PEP:Pyr PTS (ACGApts), EC 2.7.1.69
   N-acetyl-D-glucosamine [extracellular space] + Phosphoenolpyruvate [cytosol] -> N-acetyl-D-glucosamine 6-phosphate(2-) [cytosol] + Pyruvate [cytosol]
   Genes: BMT_RS11290 and BMT_RS00505 and BMT_RS11290 and unknown gene

9. acetate transporter (ACtr)
   Acetate [extracellular space] <-> Acetate [cytosol]

10. Adenosine Transport Cnt3 (ADNCNT3tc)
   Adenosine [extracellular space] + H+ [extracellular space] <-> Adenosine [cytosol] + H+ [cytosol]
   Genes: BMT_RS15885 or BMT_RS10120 or BMT_RS21650

11. Adenosylcobalamin transport via ABC system (ADOCBLabc)
   Adenosylcobalamin [extracellular space] + ATP [cytosol] + H2O [cytosol] -> Adenosylcobalamin [cytosol] + ADP [cytosol] + H+ [cytosol] + phosphate [cytosol]
   Genes: unknown gene and (BMT_RS23530 or BMT_RS26100) and BMT_RS16600

12. 2-oxoglutarate reversible transport via symport (AKGt2r)
   2-Oxoglutarate [extracellular space] + H+ [extracellular space] <-> 2-Oxoglutarate [cytosol] + H+ [cytosol]
   Genes: BMT_RS06075 or (BMT_RS13690 or BMT_RS17010)

13. L-alanyl-L-aspartate transport via ABC system (ALAASPabc)
   L-alanyl-L-aspartate [extracellular space] + ATP [cytosol] + H2O [cytosol] -> ADP [cytosol] + L-alanyl-L-aspartate [cytosol] + H+ [cytosol] + phosphate [cytosol]
   Genes: (BMT_RS22235 or BMT_RS05695 or BMT_RS22290) or (BMT_RS22245 or BMT_RS05720 or BMT_RS22275) or (BMT_RS22295 or BMT_RS05715 or BMT_RS22240) or (BMT_RS22255 or BMT_RS16165 or BMT_RS17105 or BMT_RS22285 or BMT_RS05710)

14. L-alanyl-L-glutamine transport via ABC system (ALAGLNabc)
   L-alanyl-L-glutamine [extracellular space] + ATP [cytosol] + H2O [cytosol] -> ADP [cytosol] + L-alanyl-L-glutamine [cytosol] + H+ [cytosol] + phosphate [cytosol]
   Genes: (BMT_RS22290 or BMT_RS05695 or BMT_RS22235) or (BMT_RS22275 or BMT_RS05720 or BMT_RS22245) or (BMT_RS22295 or BMT_RS05715 or BMT_RS22240) or (BMT_RS05710 or BMT_RS22255 or BMT_RS22285 or BMT_RS16165 or BMT_RS17105)

15. L-alanyl-L-glutamate transport via ABC system (ALAGLUabc)
   L-alanyl-L-glutamate [extracellular space] + ATP [cytosol] + H2O [cytosol] -> ADP [cytosol] + L-alanyl-L-glutamate [cytosol] + H+ [cytosol] + phosphate [cytosol]
   Genes: (BMT_RS22290 or BMT_RS22235 or BMT_RS05695) or (BMT_RS22275 or BMT_RS05720 or BMT_RS22245) or (BMT_RS22240 or BMT_RS05715 or BMT_RS22295) or (BMT_RS05710 or BMT_RS22255 or BMT_RS22285 or BMT_RS16165 or BMT_RS17105)

16. L-alanylglycine transport via ABC system (ALAGLYabc)
   L-alanylglycine [extracellular space] + ATP [cytosol] + H2O [cytosol] -> ADP [cytosol] + L-alanylglycine [cytosol] + H+ [cytosol] + phosphate [cytosol]
   Genes: (BMT_RS05695 or BMT_RS22235 or BMT_RS22290) or (BMT_RS05720 or BMT_RS22275 or BMT_RS22245) or (BMT_RS22295 or BMT_RS05715 or BMT_RS22240) or (BMT_RS05710 or BMT_RS22285 or BMT_RS16165 or BMT_RS17105 or BMT_RS22255)

17. L-alanyl-L-histidine transport via ABC system (ALAHISabc)
   L-alanyl-L-histidine [extracellular space] + ATP [cytosol] + H2O [cytosol] -> ADP [cytosol] + L-alanyl-L-histidine [cytosol] + H+ [cytosol] + phosphate [cytosol]
   Genes: (BMT_RS22235 or BMT_RS05695 or BMT_RS22290) or (BMT_RS22245 or BMT_RS22275 or BMT_RS05720) or (BMT_RS22295 or BMT_RS22240 or BMT_RS05715) or (BMT_RS22255 or BMT_RS16165 or BMT_RS17105 or BMT_RS22285 or BMT_RS05710)

18. L-alanyl-L-leucine transport via ABC system (ALALEUabc)
   L-alanyl-L-leucine [extracellular space] + ATP [cytosol] + H2O [cytosol] -> ADP [cytosol] + L-alanyl-L-leucine [cytosol] + H+ [cytosol] + phosphate [cytosol]
   Genes: (BMT_RS22290 or BMT_RS05695 or BMT_RS22235) or (BMT_RS22245 or BMT_RS05720 or BMT_RS22275) or (BMT_RS22240 or BMT_RS05715 or BMT_RS22295) or (BMT_RS22255 or BMT_RS17105 or BMT_RS16165 or BMT_RS22285 or BMT_RS05710)

19. L-alanyl-L-threonine transport via ABC system (ALATHRabc)
   L-alanyl-L-threonine [extracellular space] + ATP [cytosol] + H2O [cytosol] -> ADP [cytosol] + L-alanyl-L-threonine [cytosol] + H+ [cytosol] + phosphate [cytosol]
   Genes: (BMT_RS05695 or BMT_RS22235 or BMT_RS22290) or (BMT_RS22245 or BMT_RS05720 or BMT_RS22275) or (BMT_RS22295 or BMT_RS05715 or BMT_RS22240) or (BMT_RS05710 or BMT_RS22255 or BMT_RS22285 or BMT_RS16165 or BMT_RS17105)

20. Alanine-Sodium symporter (ALAt4r)
   L-alanine [extracellular space] + Sodium [extracellular space] <-> L-alanine [cytosol] + Sodium [cytosol]
   Genes: BMT_RS09300

21. Allatoin transport in via proton symport (ALLTNt2r)
   Allantoin [extracellular space] + H+ [extracellular space] <-> Allantoin [cytosol] + H+ [cytosol]
   Genes: BMT_RS18975

22. arbutin transport via PEP:Pyr PTS (ARBTpts)
   Arbutin [extracellular space] + Phosphoenolpyruvate [cytosol] -> Arbutin 6-phosphate [cytosol] + Pyruvate [cytosol]
   Genes: BMT_RS18985 and unknown gene and BMT_RS18985 and BMT_RS18985 and BMT_RS00505

23. L-arabinose transport via ABC system (ARBabc), EC 3.6.3.17
   L-arabinose [extracellular space] + ATP [cytosol] + H2O [cytosol] -> ADP [cytosol] + L-arabinose [cytosol] + H+ [cytosol] + phosphate [cytosol]
   Genes: ((BMT_RS15970 or BMT_RS09810 or BMT_RS22835) and (BMT_RS15975 or BMT_RS22845) and (BMT_RS22840 or BMT_RS15980)) or (BMT_RS25860 or BMT_RS05860 or BMT_RS17350)

24. L-arabinose transport via proton symport (ARBt2r)
   L-arabinose [extracellular space] + H+ [extracellular space] <-> L-arabinose [cytosol] + H+ [cytosol]
   Genes: BMT_RS18280 or BMT_RS06115

25. L arginine transport in via proton symport (ARGt2)
   L-arginine [extracellular space] + H+ [extracellular space] -> L-arginine [cytosol] + H+ [cytosol]
   Genes: BMT_RS21645 or BMT_RS12165 or BMT_RS22465

26. Y+Lat2 Utilized Transport (r1667)
   L-arginine [extracellular space] + Ornithine [cytosol] <-> L-arginine [cytosol] + Ornithine [extracellular space]
   Genes: BMT_RS03475 or BMT_RS06850 or BMT_RS22220

27. arsenobetaine transport in via ABC system (ARSENBabc)
   Arsenobetaine [extracellular space] + ATP [cytosol] + H2O [cytosol] -> ADP [cytosol] + Arsenobetaine [cytosol] + H+ [cytosol] + phosphate [cytosol]
   Genes: BMT_RS21470 and BMT_RS21480 and (BMT_RS21475 or BMT_RS05400 or BMT_RS12285)

28. arsenobetaine transport in via proton symport (ARSENBt2)
   Arsenobetaine [extracellular space] + H+ [extracellular space] <-> Arsenobetaine [cytosol] + H+ [cytosol]
   Genes: BMT_RS00735 or BMT_RS14530

29. L-asparagine reversible transport via proton symport (ASNt2r)
   L-asparagine [extracellular space] + H+ [extracellular space] <-> L-asparagine [cytosol] + H+ [cytosol]

30. arsenite transport via diffusion (ASO3t)
   arsenite [extracellular space] <-> arsenite [cytosol]
   Genes: BMT_RS18055 or BMT_RS23325 or BMT_RS20505

31. Arsenate transport via permease (ASO4t)
   arsenate [extracellular space] <-> arsenate [cytosol]
   Genes: BMT_RS23325 or BMT_RS20505 or BMT_RS18055

32. Aspartate transport via proton symport (2 H) irreversible (ASPt2_2i)
   L-aspartate [extracellular space] + 2 H+ [extracellular space] -> L-aspartate [cytosol] + 2 H+ [cytosol]
   Genes: BMT_RS21615

33. L-aspartate reversible transport via proton symport (ASPt2r)
   L-aspartate [extracellular space] + H+ [extracellular space] <-> L-aspartate [cytosol] + H+ [cytosol]
   Genes: unknown gene and BMT_RS19210

34. Transport of (R)-3-hydroxybutanoate [extraorganism-cytosol](passive) (BHBtp)
   (R)-3-hydroxybutyrate [extracellular space] <-> (R)-3-hydroxybutyrate [cytosol]
   Genes: BMT_RS25530 or BMT_RS17635 or BMT_RS02725 or BMT_RS17850 or BMT_RS08010

35. Biotin transport via ABC system (BTNabc)
   ATP [cytosol] + Biotin [extracellular space] + H2O [cytosol] -> ADP [cytosol] + Biotin [cytosol] + H+ [cytosol] + phosphate [cytosol]
   Genes: BMT_RS08795 or BMT_RS17225 or BMT_RS21640

36. butanesulfonate transport via ABC system (BUTSO3abc)
   ATP [cytosol] + butanesulfonate [extracellular space] + H2O [cytosol] -> ADP [cytosol] + butanesulfonate [cytosol] + H+ [cytosol] + phosphate [cytosol]
   Genes: BMT_RS02060 and BMT_RS02065 and BMT_RS02070

37. Butyrate Transport via Proton Symport, Reversible (BUTt2r)
   Butyrate [extracellular space] + H+ [extracellular space] <-> Butyrate [cytosol] + H+ [cytosol]
   Genes: BMT_RS15990

38. Benzamide transport via proton symport (BZAMt2r)
   Benzamide [extracellular space] + H+ [extracellular space] <-> Benzamide [cytosol] + H+ [cytosol]

39. beta-glucuronidase reaction product export Benzoate (BZte)
   benzoate [cytosol] -> benzoate [extracellular space]

40. Calcium transport via proton antiport, irreversible (CAt4i)
   calcium(2+) [extracellular space] + H+ [cytosol] -> calcium(2+) [cytosol] + H+ [extracellular space]
   Genes: BMT_RS09535

41. Cob(1)alamin transport via ABC system (CBL1abc), EC 3.6.3.33
   ATP [cytosol] + Cob(I)alamin [extracellular space] + H2O [cytosol] -> ADP [cytosol] + Cob(I)alamin [cytosol] + H+ [cytosol] + phosphate [cytosol]
   Genes: unknown gene and BMT_RS16600 and unknown gene and (BMT_RS23530 or BMT_RS26100)

42. Cob(II)alamin transport via ABC system (CBL2abc)
   ATP [cytosol] + Cob(II)alamin [extracellular space] + H2O [cytosol] -> ADP [cytosol] + Cob(II)alamin [cytosol] + H+ [cytosol] + phosphate [cytosol]
   Genes: unknown gene and (BMT_RS23530 or BMT_RS26100) and BMT_RS16600

43. cadmium transport out via ABC system (CD2abc1), EC 3.6.3.3, 3.6.3.46
   ATP [cytosol] + Cadmium [cytosol] + H2O [cytosol] -> ADP [cytosol] + Cadmium [extracellular space] + H+ [cytosol] + phosphate [cytosol]
   Genes: BMT_RS23265 or BMT_RS07195 or BMT_RS09495

44. cadmium transport out via antiport, reversible (CD2t6r)
   Cadmium [cytosol] + H+ [extracellular space] + potassium [extracellular space] <-> Cadmium [extracellular space] + H+ [cytosol] + potassium [cytosol]
   Genes: BMT_RS09510

45. potassium transport via uniport reversible (facilitated diffusion) (Kt1r)
   potassium [extracellular space] <-> potassium [cytosol]

46. potassium proton antiporter irreversible (Kt3)
   H+ [extracellular space] + potassium [cytosol] -> H+ [cytosol] + potassium [extracellular space]
   Genes: (BMT_RS12185 or BMT_RS00185 or BMT_RS13565) or (BMT_RS00680 or BMT_RS12190)

47. Zinc transport out via antiport (ZN2t4)
   H+ [extracellular space] + potassium [extracellular space] + Zinc [cytosol] <-> H+ [cytosol] + potassium [cytosol] + Zinc [extracellular space]
   Genes: BMT_RS09510

48. zinc transport via ABC system (ZNabc), EC 3.6.3.5
   ATP [cytosol] + H2O [cytosol] + Zinc [extracellular space] -> ADP [cytosol] + H+ [cytosol] + phosphate [cytosol] + Zinc [cytosol]
   Genes: BMT_RS01160 and BMT_RS02850 and BMT_RS01165

49. cellobiose transport via PEPPyr PTS (CELBpts)
   cellobiose [extracellular space] + Phosphoenolpyruvate [cytosol] -> 6-Phospho-beta-D-glucosyl-(1,4)-D-glucose [cytosol] + Pyruvate [cytosol]
   Genes: ((BMT_RS20730 or BMT_RS21925) and (BMT_RS07485 or BMT_RS21930)) or (BMT_RS07480 or BMT_RS21935)

50. L-cysteinylglycine transport via ABC system (CGLYabc)
   ATP [cytosol] + L-cysteinylglycine [extracellular space] + H2O [cytosol] -> ADP [cytosol] + L-cysteinylglycine [cytosol] + H+ [cytosol] + phosphate [cytosol]
   Genes: (BMT_RS22290 or BMT_RS05695 or BMT_RS22235) or (BMT_RS05720 or BMT_RS22275 or BMT_RS22245) or (BMT_RS05715 or BMT_RS22240 or BMT_RS22295) or (BMT_RS05710 or BMT_RS22255 or BMT_RS22285 or BMT_RS16165 or BMT_RS17105)

51. citrate transport in via proton symport (CITt2)
   Citrate [extracellular space] + H+ [extracellular space] -> Citrate [cytosol] + H+ [cytosol]

52. CO2 Transporter via Diffusion (CO2t)
   CO2 [extracellular space] <-> CO2 [cytosol]

53. cobalt transport in/out via permease (no H+) (COBALTt5)
   Co2+ [cytosol] <-> Co2+ [extracellular space]
   Genes: BMT_RS13560 or BMT_RS09320 or BMT_RS16385 or BMT_RS05105 or BMT_RS18470

54. cytosine transport in via proton symport (CSNt2)
   cytosine [extracellular space] + H+ [extracellular space] -> cytosine [cytosol] + H+ [cytosol]
   Genes: BMT_RS18975

55. Crotono-betaine ABC transport (CTBTabc)
   ATP [cytosol] + crotonobetaine [extracellular space] + H2O [cytosol] -> ADP [cytosol] + crotonobetaine [cytosol] + H+ [cytosol] + phosphate [cytosol]
   Genes: BMT_RS21470 and (BMT_RS05400 or BMT_RS21475 or BMT_RS12285) and BMT_RS21480

56. Cytidine Transport in via Proton Symport, Reversible (CYTDt2r)
   Cytidine [extracellular space] + H+ [extracellular space] <-> Cytidine [cytosol] + H+ [cytosol]
   Genes: BMT_RS21650 or BMT_RS10120 or BMT_RS15885

57. deoxyadenosine transport in via proton symport reversible (DADNt2r)
   2-deoxyadenosine [extracellular space] + H+ [extracellular space] <-> 2-deoxyadenosine [cytosol] + H+ [cytosol]
   Genes: unknown gene and (BMT_RS21650 or BMT_RS10120 or BMT_RS15885)

58. D-Alanine Transport via Proton Symport (DALAt2r)
   D-alanine [extracellular space] + H+ [extracellular space] <-> D-alanine [cytosol] + H+ [cytosol]
   Genes: BMT_RS09570 or (BMT_RS09570 and unknown gene)

59. deoxycytidine transport in via proton symport reversible (DCYTt2r)
   Deoxycytidine [extracellular space] + H+ [extracellular space] <-> Deoxycytidine [cytosol] + H+ [cytosol]
   Genes: BMT_RS10120 or BMT_RS21650 or BMT_RS15885

60. deoxyguanosine transport in via proton symport (DGSNt2)
   Deoxyguanosine [extracellular space] + H+ [extracellular space] -> Deoxyguanosine [cytosol] + H+ [cytosol]
   Genes: BMT_RS21650 or BMT_RS10120 or BMT_RS15885

61. deoxyinosine transport in via proton symport (DINSt2)
   Deoxyinosine [extracellular space] + H+ [extracellular space] -> Deoxyinosine [cytosol] + H+ [cytosol]
   Genes: BMT_RS15885 or BMT_RS10120 or BMT_RS21650

62. Deoxyribose transport via ABC system (DRIBabc)
   ATP [cytosol] + 2-deoxy-D-ribose [extracellular space] + H2O [cytosol] -> ADP [cytosol] + 2-deoxy-D-ribose [cytosol] + H+ [cytosol] + phosphate [cytosol]
   Genes: (BMT_RS21170 or BMT_RS00285) and BMT_RS21175 and (BMT_RS00290 or BMT_RS21165) and BMT_RS21160

63. d_Serine transport via proton symport (DSERt2r)
   H+ [extracellular space] + D-serine [extracellular space] <-> H+ [cytosol] + D-serine [cytosol]
   Genes: BMT_RS09570

64. deoxyuridine transport in via proton symport (DURIt2)
   Deoxyuridine [extracellular space] + H+ [extracellular space] -> Deoxyuridine [cytosol] + H+ [cytosol]
   Genes: BMT_RS15885 or BMT_RS10120 or BMT_RS21650

65. Ethanolamine transport in via proton symport (ETHAt2)
   Ethanolamine [extracellular space] + H+ [extracellular space] -> Ethanolamine [cytosol] + H+ [cytosol]
   Genes: BMT_RS08600

66. ethanesulfonate transport via ABC system (ETHSO3abc)
   ATP [cytosol] + ethanesulfonate [extracellular space] + H2O [cytosol] -> ADP [cytosol] + ethanesulfonate [cytosol] + H+ [cytosol] + phosphate [cytosol]
   Genes: BMT_RS02060 and BMT_RS02070 and BMT_RS02065

67. iron (II) transport via ABC system (FE2abc)
   ATP [cytosol] + Fe2+ [extracellular space] + H2O [cytosol] -> ADP [cytosol] + Fe2+ [cytosol] + H+ [cytosol] + phosphate [cytosol]
   Genes: BMT_RS21300 or BMT_RS10050 or BMT_RS10045

68. iron (III) transport via ABC system (FE3abc), EC 3.6.3.30
   ATP [cytosol] + Fe3+ [extracellular space] + H2O [cytosol] -> ADP [cytosol] + Fe3+ [cytosol] + H+ [cytosol] + phosphate [cytosol]

69. Ferrichrome transport via ABC module (FECRMabc)
   ATP [cytosol] + Ferrichrome [extracellular space] + H2O [cytosol] -> ADP [cytosol] + Ferrichrome [cytosol] + H+ [cytosol] + phosphate [cytosol]
   Genes: (unknown gene and BMT_RS19710 and (BMT_RS19695 or BMT_RS19700)) or (BMT_RS05480 and unknown genes or (BMT_RS21405 and unknown gene) or BMT_RS21415

70. formate transport in via proton symport (FORt2r)
   Formate [extracellular space] + H+ [extracellular space] <-> Formate [cytosol] + H+ [cytosol]
   Genes: BMT_RS26490 or BMT_RS05160

71. D-fructose transport via PEP:Pyr PTS (FRUpts)
   D-Fructose [extracellular space] + Phosphoenolpyruvate [cytosol] -> D-Fructose 1-phosphate [cytosol] + Pyruvate [cytosol]
   Genes: (BMT_RS24230 or BMT_RS06765) and BMT_RS00505 and BMT_RS24230 and (BMT_RS06775 or BMT_RS24230) and unknown gene

72. D-galactonate transport via proton symport, reversible (GALCTNt2r)
   D-Galactonate [extracellular space] + H+ [extracellular space] <-> D-Galactonate [cytosol] + H+ [cytosol]
   Genes: BMT_RS20940 or BMT_RS17945 or BMT_RS13875

73. Galactitol transport via PEP:Pyr PTS (GALTpts)
   galactitol [extracellular space] + Phosphoenolpyruvate [cytosol] -> Galactitol 1-phosphate [cytosol] + Pyruvate [cytosol]
   Genes: unknown gene and BMT_RS19655 and (BMT_RS22860 or BMT_RS19660) and BMT_RS00505 and BMT_RS19665

74. D-galactose transport via ABC system (GALabc), EC 3.6.3.17
   ATP [cytosol] + D-Galactose [extracellular space] + H2O [cytosol] -> ADP [cytosol] + D-Galactose [cytosol] + H+ [cytosol] + phosphate [cytosol]

75. D-Galactose Transport via Proton Symport (GALt2_2)
   D-Galactose [extracellular space] + 2 H+ [extracellular space] <-> D-Galactose [cytosol] + 2 H+ [cytosol]
   Genes: BMT_RS06115 or BMT_RS18280

76. D-glucosamine transport via PEP:Pyr PTS (GAMpts)
   D-Glucosamine [extracellular space] + Phosphoenolpyruvate [cytosol] -> D-Glucosamine 6-phosphate [cytosol] + Pyruvate [cytosol]
   Genes: unknown gene and BMT_RS00505

77. gbbtn[c] ABC transport (GBBTNabc)
   ATP [cytosol] + gamma-butyrobetaine [extracellular space] + H2O [cytosol] -> ADP [cytosol] + gamma-butyrobetaine [cytosol] + H+ [cytosol] + phosphate [cytosol]
   Genes: BMT_RS21470 and BMT_RS21480 and (BMT_RS21475 or BMT_RS05400 or BMT_RS12285)

78. Glycoaldehydye reversible transport (GCALDt)
   glycolaldehyde [extracellular space] <-> glycolaldehyde [cytosol]

79. D-gluconate transport via proton symport, reversible (GLCNt2r)
   D-gluconate [extracellular space] + H+ [extracellular space] <-> D-gluconate [cytosol] + H+ [cytosol]
   Genes: BMT_RS17960

80. D-glucose transport via ABC system (GLCabc), EC 3.6.3.17
   ATP [cytosol] + D-glucose [extracellular space] + H2O [cytosol] -> ADP [cytosol] + D-glucose [cytosol] + H+ [cytosol] + phosphate [cytosol]
   Genes: ((BMT_RS22840 or BMT_RS15980) and (BMT_RS22845 or BMT_RS15975) and (BMT_RS22835 or BMT_RS09810 or BMT_RS15970)) or (BMT_RS25860 or BMT_RS05860 or BMT_RS17350)

81. D-glucose transport via PEP:Pyr PTS (GLCpts)
   D-glucose [extracellular space] + Phosphoenolpyruvate [cytosol] -> D-Glucose 6-phosphate [cytosol] + Pyruvate [cytosol]
   Genes: ((BMT_RS00495 or BMT_RS12740) and BMT_RS00495 and BMT_RS00495) or (unknown gene and BMT_RS00495 and BMT_RS00495 and BMT_RS00505 and (BMT_RS12740 or BMT_RS00495)) or (BMT_RS06205 and BMT_RS06205)

82. L-glutamine transport via ABC system (GLNabc), EC 3.6.3.21
   ATP [cytosol] + L-glutamine [extracellular space] + H2O [cytosol] -> ADP [cytosol] + L-glutamine [cytosol] + H+ [cytosol] + phosphate [cytosol]
   Genes: unknown gene and BMT_RS09185 and BMT_RS14045

83. Transport of L-Glutamine  via Sodium Symport, Reversible (GLNt4)
   L-glutamine [extracellular space] + Sodium [extracellular space] -> L-glutamine [cytosol] + Sodium [cytosol]
   Genes: BMT_RS21755 or BMT_RS12570

84. L-glutamate transport via proton symport, reversible (GLUt2r)
   L-glutamate [extracellular space] + H+ [extracellular space] <-> L-glutamate [cytosol] + H+ [cytosol]
   Genes: BMT_RS12860 or BMT_RS19210 or BMT_RS26795 or BMT_RS08150 or BMT_RS20540

85. Glycyl-L-asparagine transport via ABC system (GLYASNabc)
   ATP [cytosol] + Glycyl-L-asparagine [extracellular space] + H2O [cytosol] -> ADP [cytosol] + Glycyl-L-asparagine [cytosol] + H+ [cytosol] + phosphate [cytosol]
   Genes: (BMT_RS22290 or BMT_RS05695 or BMT_RS22235) or (BMT_RS22275 or BMT_RS05720 or BMT_RS22245) or (BMT_RS05715 or BMT_RS22240 or BMT_RS22295) or (BMT_RS05710 or BMT_RS22255 or BMT_RS17105 or BMT_RS16165 or BMT_RS22285)

86. Glycyl-L-aspartate transport via ABC system (GLYASPabc)
   ATP [cytosol] + Glycyl-L-aspartate [extracellular space] + H2O [cytosol] -> ADP [cytosol] + Glycyl-L-aspartate [cytosol] + H+ [cytosol] + phosphate [cytosol]
   Genes: (BMT_RS22235 or BMT_RS05695 or BMT_RS22290) or (BMT_RS22275 or BMT_RS05720 or BMT_RS22245) or (BMT_RS22295 or BMT_RS05715 or BMT_RS22240) or (BMT_RS22285 or BMT_RS16165 or BMT_RS17105 or BMT_RS22255 or BMT_RS05710)

87. Glycine betaine transport via ABC system (GLYBabc)
   ATP [cytosol] + glycine betaine [extracellular space] + H2O [cytosol] -> ADP [cytosol] + glycine betaine [cytosol] + H+ [cytosol] + phosphate [cytosol]
   Genes: (BMT_RS21470 and BMT_RS21480 and (BMT_RS21475 or BMT_RS05400 or BMT_RS12285)) or BMT_RS12280 or (BMT_RS12285 or BMT_RS21475 or BMT_RS05400)

88. Glycine betaine transport via proton symport, reversible (GLYBt2r)
   glycine betaine [extracellular space] + H+ [extracellular space] <-> glycine betaine [cytosol] + H+ [cytosol]
   Genes: BMT_RS14530 or BMT_RS00735

89. sn-Glycerol 3-phosphate transport via ABC system (GLYC3Pabc), EC 3.6.3.20
   ATP [cytosol] + Glycerol 3-phosphate [extracellular space] + H2O [cytosol] -> ADP [cytosol] + Glycerol 3-phosphate [cytosol] + H+ [cytosol] + phosphate [cytosol]
   Genes: BMT_RS26855 or BMT_RS26850 or BMT_RS26845

90. Gly-Cys ABC transporter (GLYCYSabc)
   ATP [cytosol] + Gly-Cys [extracellular space] + H2O [cytosol] -> ADP [cytosol] + Gly-Cys [cytosol] + H+ [cytosol] + phosphate [cytosol]
   Genes: (BMT_RS22235 or BMT_RS05695 or BMT_RS22290) or (BMT_RS05720 or BMT_RS22275 or BMT_RS22245) or (BMT_RS22240 or BMT_RS05715 or BMT_RS22295) or (BMT_RS16165 or BMT_RS17105 or BMT_RS22285 or BMT_RS22255 or BMT_RS05710)

91. Glycerol Transport via Channel (GLYCt)
   Glycerol [cytosol] <-> Glycerol [extracellular space]
   Genes: BMT_RS17205

92. Glycyl-L-glutamine transport via ABC system (GLYGLNabc)
   ATP [cytosol] + Glycyl-L-glutamine [extracellular space] + H2O [cytosol] -> ADP [cytosol] + Glycyl-L-glutamine [cytosol] + H+ [cytosol] + phosphate [cytosol]
   Genes: (BMT_RS22290 or BMT_RS05695 or BMT_RS22235) or (BMT_RS22245 or BMT_RS05720 or BMT_RS22275) or (BMT_RS22295 or BMT_RS05715 or BMT_RS22240) or (BMT_RS17105 or BMT_RS16165 or BMT_RS22285 or BMT_RS22255 or BMT_RS05710)

93. Glycyl-L-glutamate transport via ABC system (GLYGLUabc)
   ATP [cytosol] + Glycyl-L-glutamate [extracellular space] + H2O [cytosol] -> ADP [cytosol] + Glycyl-L-glutamate [cytosol] + H+ [cytosol] + phosphate [cytosol]
   Genes: (BMT_RS05695 or BMT_RS22235 or BMT_RS22290) or (BMT_RS05720 or BMT_RS22275 or BMT_RS22245) or (BMT_RS22240 or BMT_RS05715 or BMT_RS22295) or (BMT_RS05710 or BMT_RS22255 or BMT_RS17105 or BMT_RS16165 or BMT_RS22285)